Terpenoid backbone biosynthesis in Staphylococcus aureus subsp. aureus USA300
Subsystem of Staphylococcus aureus subsp. aureus USA300_TCH1516_GCF_000017085.1.seed (wupeng1998/PEAR), a genome-scale metabolic model of Staphylococcus aureus subsp. aureus USA300. It holds 10 reactions and 8 genes.
The model file names no subsystems; reactions are grouped by the subsystem or pathway that their identifiers have in BiGG, VMH, KEGG or MetaCyc, so a group may be only a fragment of its pathway.

1. (R)-Mevalonate:NADP+ oxidoreductase (CoA acylating) (rxn01501_c0), EC 1.1.1.34
   2 NADPH + 2 H+ + HMG-CoA → 2 NADP + CoA + Mevalonic acid  (cytosol)
   Genes: WP_001180323.1

2. ATP:(R)-mevalonate 5-phosphotransferase (rxn01607_c0), EC 2.7.1.36
   ATP + Mevalonic acid → ADP + H+ + 5-phosphomevalonate  (cytosol)
   Genes: WP_000197034.1

3. ATP:(R)-5-phosphomevalonate phosphotransferase (rxn02322_c0), EC 2.7.4.2
   ATP + H+ + 5-phosphomevalonate → ADP + 5-diphosphomevalonate  (cytosol)
   Genes: WP_000616888.1

4. ATP:(R)-5-diphosphomevalonate carboxy-lyase (adding ATP; isopentenyl-diphosphate-forming) (rxn00829_c0), EC 4.1.1.33
   ATP + 5-diphosphomevalonate → ADP + Phosphate + CO2 + Isopentenyldiphosphate  (cytosol)
   Genes: WP_000597335.1

5. Isopentenyl-diphosphate delta3-delta2-isomerase (rxn00830_c0), EC 5.3.3.2
   Isopentenyldiphosphate ⇌ DMAPP  (cytosol)
   Genes: WP_001279381.1

6. Dimethylallyl-diphosphate:isopentenyl-diphosphate (rxn01213_c0), EC 2.5.1.1
   Isopentenyldiphosphate + DMAPP → PPi + H+ + Geranyldiphosphate  (cytosol)

7. Geranyl-diphosphate:isopentenyl-diphosphate geranyltrans-transferase (rxn01466_c0), EC 2.5.1.10
   Isopentenyldiphosphate + Geranyldiphosphate → PPi + H+ + Farnesyldiphosphate  (cytosol)
   Genes: WP_000183378.1

8. (2E,6E)-farnesyl-diphosphate:isopentenyl-diphosphate farnesyltranstransferase (adding 4 isopentenyl units) (rxn16108_c0), EC 2.5.1.30
   4 Isopentenyldiphosphate + Farnesyldiphosphate → 4 PPi + 4 H+ + all-trans-Heptaprenyl diphosphate  (cytosol)
   Genes: WP_000450553.1 or WP_001096471.1

9. (2E,6E)-farnesyl-diphosphate:isopentenyl-diphosphate farnesyltranstransferase (adding 5 isopentenyl units) (rxn09037_c0), EC 2.5.1.90
   5 Isopentenyldiphosphate + Farnesyldiphosphate → 5 PPi + 5 H+ + Farnesylfarnesylgeraniol  (cytosol)

10. (2E,6E)-farnesyl-diphosphate:isopentenyl-diphosphate cistransferase (adding 8 isopentenyl units) (rxn04308_c0), EC 2.5.1.31
   7 Isopentenyldiphosphate + trans,trans,cis-Geranylgeranyl diphosphate → 7 PPi + 7 H+ + Bactoprenyl diphosphate  (cytosol)

Genes: WP_001279381.1, WP_001180323.1, WP_000597335.1, WP_000197034.1, WP_000616888.1, WP_000183378.1, WP_000450553.1, WP_001096471.1